PpuMBEL1071 (opencobra/m_model_collection): genome-scale metabolic model of an organism or community that the file does not name
File PpuMBEL1071.xml in the GitHub repository opencobra/m_model_collection.

The model has 1071 reactions, 956 metabolites and 0 genes. Metabolites by compartment: cell 956.
The model file names no subsystems; reactions are grouped by the subsystem or pathway that their identifiers have in BiGG, VMH, KEGG or MetaCyc, so a group may be only a fragment of its pathway.

Subsystems (reactions, genes):
- Reactions with no subsystem: 1036, 0
- Exchange and demand reactions: 33, 0
- Biomass and maintenance functions: 1, 0
- Triacylglycerol Synthesis: 1, 0

Biomass reaction Biomass: 0.025 LPS + 0.2 RNA + 0.2266 PEPTIDO + 0.03 CAV + 2.9 ATP + 0.3 PHOSPHOLIPID + 0.028 DNA + 0.5 Protein => 2.9 ADP + 2.9 PI